One subsystem of Path2Models BMID000000140209, a genome-scale metabolic model of Frankia sp. (strain EuI1c): 18 reactions and 10 genes.
The model assigns no subsystems; reactions are grouped by the KEGG pathway of their KEGG reaction, so a group may be only a fragment of its pathway. Arrows are two-way because the pipeline did not curate directions.

1. S-adenosyl-L-methionine:3-polyprenylcatechol 1-O-methyltransferase, EC 2.1.1.222
   H(+) + S-adenosyl-L-homocysteine + 2-Polyprenyl-6-methoxyphenol <-> S-adenosyl-L-methionine + 2-Polyprenyl-6-hydroxyphenol  (intracellular)
   Genes: FraEuI1c_3917

2. S-adenosyl-L-methionine:3-(all-trans-octaprenyl)benzene-1,2-diol 2-O-methyltransferase, EC 2.1.1.222, 2.1.1.64
   H(+) + 2-methoxy-6-(all-trans-octaprenyl)phenol + S-adenosyl-L-homocysteine <-> S-adenosyl-L-methionine + 3-(all-trans-octaprenyl)benzene-1,2-diol  (intracellular)
   Genes: FraEuI1c_3917

3. R04987, EC 1.14.13.-
   3-(all-trans-octaprenyl)benzene-1,2-diol + H2O + NADP(+) <-> H(+) + 2-octaprenylphenol + dioxygen + NADPH  (intracellular)

4. 3-octaprenyl-4-hydroxybenzoate carboxy-lyase, EC 4.1.1.-
   H(+) + 4-hydroxy-3-octaprenylbenzoate <-> CO(2) + 2-octaprenylphenol  (intracellular)
   Genes: FraEuI1c_6293 or FraEuI1c_6295 or MetaCyc_GHN6_6339_MONOMER or MetaCyc_GHN6_6341_MONOMER

5. 4-hydroxy-3-polyprenylbenzoate carboxy-lyase, EC 4.1.1.-
   H(+) + 4-Hydroxy-3-polyprenylbenzoate <-> CO(2) + 2-Polyprenylphenol  (intracellular)
   Genes: FraEuI1c_6293 or FraEuI1c_6295

6. R08781, EC 2.1.1.114, 2.1.1.64
   S-adenosyl-L-homocysteine + Ubiquinone <-> S-adenosyl-L-methionine + 2-Polyprenyl-3-methyl-5-hydroxy-6-methoxy-1,4-benzoquinone  (intracellular)
   Genes: FraEuI1c_3917

7. R05614, EC 2.1.1.64
   H(+) + S-adenosyl-L-homocysteine + Ubiquinone-8 <-> S-adenosyl-L-methionine + 5-hydroxy-6-methoxy-3-methyl-2-octaprenyl-1,4-benzoquinone  (intracellular)
   Genes: FraEuI1c_3917

8. R06859, EC 2.1.1.163
   H(+) + Phylloquinone + S-adenosyl-L-homocysteine <-> S-adenosyl-L-methionine + demethylphylloquinone  (intracellular)
   Genes: FraEuI1c_6276

9. S-adenosyl-L-methione:demethylmenaquinone methyltransferase, EC 2.1.1.163
   H(+) + S-adenosyl-L-homocysteine + Menaquinone <-> S-adenosyl-L-methionine + 2-Demethylmenaquinone  (intracellular)
   Genes: FraEuI1c_6276

10. R08774, EC 2.1.1.201
   S-adenosyl-L-homocysteine + 2-Polyprenyl-3-methyl-6-methoxy-1,4-benzoquinone <-> S-adenosyl-L-methionine + 2-Polyprenyl-6-methoxy-1,4-benzoquinone  (intracellular)
   Genes: FraEuI1c_6276

11. methyltransferase, EC 2.1.1.163, 2.1.1.201
   H(+) + S-adenosyl-L-homocysteine + 2-Octaprenyl-3-methyl-6-methoxy-1,4-benzoquinone <-> S-adenosyl-L-methionine + 6-methoxy-2-octaprenyl-1,4-benzoquinone  (intracellular)
   Genes: FraEuI1c_6276

12. L-tyrosine:2-oxoglutarate aminotransferase, EC 2.6.1.1, 2.6.1.5, 2.6.1.57, 2.6.1.9
   2-oxoglutarate + L-tyrosine zwitterion <-> 3-(4-hydroxyphenyl)pyruvate + L-glutamate  (intracellular)
   Genes: FraEuI1c_4992

13. futalosine ribohydrolase, EC 3.2.2.26
   H2O + futalosine <-> hypoxanthine + dehypoxanthine futalosinate  (intracellular)
   Genes: MetaCyc_GHN6_102_MONOMER

14. R08588, EC 1.21.-.-
   2 H(+) + cyclic dehypoxanthinylfutalosinate <-> dehypoxanthine futalosinate  (intracellular)

15. Polyisopentenylpyrolinate:4-hydroxybenzoate nonaprenyltransferase, EC 2.5.1.-, 2.5.1.39
   H(+) + diphosphate(3-) + 4-Hydroxy-3-polyprenylbenzoate <-> 4-hydroxybenzoate + all-trans-Polyprenyl diphosphate  (intracellular)
   Genes: FraEuI1c_6294

16. all-trans-octaprenyl-diphosphate:4-hydroxybenzoate 3-octaprenyltransferase, EC 2.5.1.-, 2.5.1.39
   4-hydroxybenzoate + all-trans-Octaprenyl diphosphate <-> diphosphate(3-) + 4-hydroxy-3-octaprenylbenzoate  (intracellular)
   Genes: FraEuI1c_6294 or MetaCyc_GHN6_5068_MONOMER

17. solanesyl-diphosphate:4-hydroxybenzoate nonaprenyltransferase, EC 2.5.1.39
   H(+) + diphosphate(3-) + nonaprenyl-4-hydroxybenzoate <-> 4-hydroxybenzoate + Solanesyl diphosphate  (intracellular)

18. R05616, EC 2.5.1.-, 2.5.1.39
   all-trans-Hexaprenyl diphosphate + 4-hydroxybenzoate <-> diphosphate(3-) + 3-hexaprenyl-4-hydroxybenzoate  (intracellular)

Genes: FraEuI1c_3917, FraEuI1c_6293, FraEuI1c_6295, MetaCyc_GHN6_6339_MONOMER, MetaCyc_GHN6_6341_MONOMER, FraEuI1c_6294, MetaCyc_GHN6_5068_MONOMER, FraEuI1c_6276, FraEuI1c_4992, MetaCyc_GHN6_102_MONOMER

Subsystem: Ubiquinone and other terpenoid-quinone biosynthesis